SRR9275152.asm1 (Gibbons-Lab/2021_microbiome_course_data): Cysteine Metabolism
Organism: an organism or community that the file does not name
17 reactions and 24 genes.
The model file names no subsystems; reactions are grouped by the subsystem or pathway that their identifiers have in BiGG, VMH, KEGG or MetaCyc, so a group may be only a fragment of its pathway.

- 3-Sulfino-L-alanine + 2-Oxoglutarate + H+ <=> 3-Sulfinopyruvate + L-Glutamate in the cytosol. 3-sulfino-alanine transaminase (irreversible) (EC 2.6.1.1), encoded by k141_5_21 or k141_70_57.
- Cys Gly + H2O => L-Cysteine + Glycine in the cytosol. Alanyl aminopeptidase (cys-gly) (EC 3.4.11.1, 3.4.11.2, 3.4.11.23, 3.4.13.-, 3.4.13.18), encoded by k141_126_4 or k141_134_104 or k141_45_18 or k141_99_66 or (k141_159_33 and k141_55_48).
- L-Cysteine + H2O => Hydrogen sulfide + Ammonium + Pyruvate in the cytosol. Cysteine Desulfhydrase (EC 4.4.1.1, 4.4.1.28, 4.4.1.8), encoded by k141_69_102 or k141_76_182.
- O-Acetyl-L-serine + Hydrogen sulfide => Acetate + L-Cysteine + H+ in the cytosol. Cysteine synthase (EC 2.5.1.47, 2.5.1.65), encoded by k141_150_15 or k141_69_102.
- L-Cysteine <=> L-Alanine + Sulfur in the cytosol. Cysteine desulfurase, encoded by k141_40_52.
- 2-Oxoglutarate + L-Cysteine => L-Glutamate + Mercaptopyruvate in the cytosol. Cysteine transaminase (EC 2.6.1.1, 2.6.1.3), encoded by k141_141_4 or k141_5_21 or k141_70_57.
- O-Acetyl-L-serine + Hydrogen sulfide => Acetate + L-Cysteine + H+ in the cytosol. Cysteine synthase (EC 2.5.1.47, 2.5.1.65), encoded by k141_150_15.
- 3-Sulfino-L-alanine + 2-Oxoglutarate + H+ => 3-Sulfinopyruvate + L-Glutamate in the cytosol. ASPA2, encoded by k141_141_4.
- ATP + GTP + H2O + Sulfate => Adenosine 5'-phosphosulfate + GDP + Phosphate + Diphosphate in the cytosol. Sulfate adenyltransferase (EC 2.7.7.4), encoded by k141_150_26 and k141_150_27.
- Adenosine 5'-phosphosulfate + ATP => ADP + H+ + 3'-Phosphoadenylyl sulfate in the cytosol. Adenylyl-sulfate kinase (EC 2.7.1.25), encoded by k141_150_26 or k141_150_28 or (k141_150_26 and k141_150_27).
- 3'-Phosphoadenylyl sulfate + Reduced thioredoxin => 2 H+ + Adenosine 3',5'-bisphosphate + Sulfite + Oxidized thioredoxin in the cytosol. Phosphoadenylyl-sulfate reductase (thioredoxin) (EC 1.8.4.8), encoded by k141_104_11 or k141_106_48 or k141_120_41 or k141_134_101.
- H2O + Adenosine 3',5'-bisphosphate => AMP + Phosphate in the cytosol. 3',5'-bisphosphate nucleotidase (EC 3.1.3.7, 3.1.3.97), encoded by k141_150_30.
- 5 H+ + 3 NADPH + Sulfite => 3 H2O + Hydrogen sulfide + 3 NADP+ in the cytosol. Sulfite reductase (NADPH2) (EC 1.8.1.2), encoded by k141_154_5 or k141_34_8.
- Acetyl-CoA + L-Serine <=> O-Acetyl-L-serine + CoA in the cytosol. Serine O-acetyltransferase (EC 2.3.1.30), encoded by k141_111_41.
- O-Acetyl-L-serine + Reduced thioredoxin + Thiosulfate => Acetate + L-Cysteine + H+ + Sulfite + Oxidized thioredoxin in the cytosol. Cysteine synthase  Thiosulfate (EC 2.5.1.47, 2.5.1.49, 4.2.99.8), encoded by k141_150_15 or k141_69_102.
- O-Acetyl-L-serine + Thiosulfate => Acetate + S-Sulfo-L-cysteine in the cytosol. O-acetyl-L-serine sulfhydrylase (EC 2.5.1.47), encoded by k141_150_15.
- 2 Reduced glutathione + S-Sulfo-L-cysteine => L-Cysteine + Oxidized glutathione + H+ + Sulfite in the cytosol. S-sulfo-L-cysteine sulfite lyase, no gene assigned.

Genes: k141_5_21, k141_70_57, k141_150_26, k141_150_28, k141_150_27, k141_150_15, k141_69_102, k141_126_4, k141_134_104, k141_45_18, k141_99_66, k141_159_33, k141_55_48, k141_141_4, k141_150_30, k141_76_182, k141_40_52, k141_104_11, k141_106_48, k141_120_41, k141_134_101, k141_111_41, k141_154_5, k141_34_8